iJS2012_centralMets (SBRG/sbaas): Transport
Organism: an organism or community that the file does not name
13 reactions.
The model file names no subsystems; reactions are grouped by the subsystem or pathway that their identifiers have in BiGG, VMH, KEGG or MetaCyc, so a group may be only a fragment of its pathway.

1. ATPS4rpp'
   ADP C10H12N5O10P2 [cytosol] + Phosphate [cytosol] + 4 H+ [extracellular space] <=> ATP C10H12N5O13P3 [cytosol] + 3 H+ [cytosol] + H2O [cytosol]

2. Piabc_nomatch
   ATP C10H12N5O13P3 [cytosol] + H2O [cytosol] + Phosphate [extracellular space] => ADP C10H12N5O10P2 [cytosol] + H+ [cytosol] + 2 Phosphate [cytosol]

3. ACt2rpp_reverse
   Acetate [cytosol] + H+ [cytosol] => Acetate [extracellular space] + H+ [extracellular space]

4. CO2tpp_reverse
   CO2 [cytosol] => CO2 [extracellular space]

5. ETOHtex_reverse
   Ethanol [cytosol] + H+ [cytosol] => Ethanol [extracellular space] + H+ [extracellular space]

6. FORt2pp_reverse
   Formate [cytosol] => Formate [extracellular space]

7. GLYCtex_reverse
   Glycerol [extracellular space] => Glycerol [cytosol]

8. PYRtpp_reverse
   H+ [cytosol] + Pyruvate [cytosol] => H+ [extracellular space] + Pyruvate [extracellular space]

9. SUCFUMtpp_reverse
   Fumarate [cytosol] + Succinate [extracellular space] => Succinate [cytosol] + Fumarate [extracellular space]

10. D_DASH_LACt2pp
   H+ [extracellular space] + lac-D [extracellular space] => H+ [cytosol] + lac-D [cytosol]

11. D_DASH_LACt2pp_reverse
   H+ [cytosol] + lac-D [cytosol] => H+ [extracellular space] + lac-D [extracellular space]

12. L_DASH_LACt2rpp
   H+ [extracellular space] + lac-L [extracellular space] => H+ [cytosol] + lac-L [cytosol]

13. L_DASH_LACt2rpp_reverse
   H+ [cytosol] + lac-L [cytosol] => H+ [extracellular space] + lac-L [extracellular space]